Fatty acid biosynthesis - Brevundimonas sp. MF30-B
KEGG pathway brf00061
Organism: Brevundimonas sp. MF30-B (Prokaryotes > Bacteria > Alphaproteobacteria > Brevundimonas)
Genes are placed on KEGG's reference pathway by orthology. The organism may not use every step.
Only part of this genome's gene assignments is listed here.
Class: Metabolism > Lipid metabolism

Fatty acid biosynthesis, elongation (module M00083, complete in this genome):
1. Acetyl-[acyl-carrier protein] + Malonyl-[acyl-carrier protein] => Acetoacetyl-[acp]. Acetyl-[acyl-carrier protein] + Malonyl-[acyl-carrier protein] <=> Acetoacetyl-[acp] + CO2 + Acyl-carrier protein (R04355, EC 2.3.1.179, 2.3.1.41). Catalysed by 3-oxoacyl-[acyl-carrier-protein] synthase I: fabB (E4M01_04765); 3-oxoacyl-[acyl-carrier-protein] synthase II: fabF (E4M01_12295).
2. Acetoacetyl-[acp] <=> (3R)-3-Hydroxybutanoyl-[acyl-carrier protein]. (3R)-3-Hydroxybutanoyl-[acyl-carrier protein] + NADP+ <=> Acetoacetyl-[acp] + NADPH + H+ (R04533, EC 1.1.1.100). Catalysed by 3-oxoacyl-[acyl-carrier protein] reductase: fabG (E4M01_12305).
3. (3R)-3-Hydroxybutanoyl-[acyl-carrier protein] <=> But-2-enoyl-[acyl-carrier protein]. (3R)-3-Hydroxybutanoyl-[acyl-carrier protein] <=> But-2-enoyl-[acyl-carrier protein] + H2O (R04428, EC 4.2.1.59). Catalysed by 3-hydroxyacyl-[acyl-carrier protein] dehydratase / trans-2-decenoyl-[acyl-carrier protein] isomerase: fabA (E4M01_04760); 3-hydroxyacyl-[acyl-carrier-protein] dehydratase: fabZ (E4M01_09295).
4. But-2-enoyl-[acyl-carrier protein] <=> Butyryl-[acp]. Butyryl-[acp] + NAD+ <=> But-2-enoyl-[acyl-carrier protein] + NADH + H+ (R04429, EC 1.3.1.9). Catalysed by enoyl-[acyl-carrier protein] reductase I: E4M01_02850. Alternatively: Butyryl-[acp] + NADP+ <=> But-2-enoyl-[acyl-carrier protein] + NADPH + H+ (R04430, EC 1.3.1.10). Catalysed by enoyl-[acyl-carrier protein] reductase I: E4M01_02850.
5. Butyryl-[acp] + Malonyl-[acyl-carrier protein] => 3-Oxohexanoyl-[acp]. Butyryl-[acp] + Malonyl-[acyl-carrier protein] <=> 3-Oxohexanoyl-[acp] + CO2 + Acyl-carrier protein (R04952, EC 2.3.1.179, 2.3.1.41). Catalysed by 3-oxoacyl-[acyl-carrier-protein] synthase I: fabB; 3-oxoacyl-[acyl-carrier-protein] synthase II: fabF.
6. 3-Oxohexanoyl-[acp] <=> (3R)-3-Hydroxyhexanoyl-[acyl-carrier protein]. (3R)-3-Hydroxyhexanoyl-[acyl-carrier protein] + NADP+ <=> 3-Oxohexanoyl-[acp] + NADPH + H+ (R04953, EC 1.1.1.100). Catalysed by 3-oxoacyl-[acyl-carrier protein] reductase: fabG.
7. (3R)-3-Hydroxyhexanoyl-[acyl-carrier protein] <=> trans-Hex-2-enoyl-[acp]. (3R)-3-Hydroxyhexanoyl-[acyl-carrier protein] <=> trans-Hex-2-enoyl-[acp] + H2O (R04954, EC 4.2.1.59). Catalysed by 3-hydroxyacyl-[acyl-carrier protein] dehydratase / trans-2-decenoyl-[acyl-carrier protein] isomerase: fabA; 3-hydroxyacyl-[acyl-carrier-protein] dehydratase: fabZ.
8. trans-Hex-2-enoyl-[acp] <=> Hexanoyl-[acp]. Hexanoyl-[acp] + NAD+ <=> trans-Hex-2-enoyl-[acp] + NADH + H+ (R04955, EC 1.3.1.9). Catalysed by enoyl-[acyl-carrier protein] reductase I: E4M01_02850. Alternatively: Hexanoyl-[acp] + NADP+ <=> trans-Hex-2-enoyl-[acp] + NADPH + H+ (R04956, EC 1.3.1.10). Catalysed by enoyl-[acyl-carrier protein] reductase I: E4M01_02850.
9. Hexanoyl-[acp] + Malonyl-[acyl-carrier protein] => 3-Oxooctanoyl-[acp]. Hexanoyl-[acp] + Malonyl-[acyl-carrier protein] <=> 3-Oxooctanoyl-[acp] + CO2 + Acyl-carrier protein (R04957, EC 2.3.1.179, 2.3.1.41). Catalysed by 3-oxoacyl-[acyl-carrier-protein] synthase I: fabB; 3-oxoacyl-[acyl-carrier-protein] synthase II: fabF.
10. 3-Oxooctanoyl-[acp] <=> (3R)-3-Hydroxyoctanoyl-[acyl-carrier protein]. (3R)-3-Hydroxyoctanoyl-[acyl-carrier protein] + NADP+ <=> 3-Oxooctanoyl-[acp] + NADPH + H+ (R04536, EC 1.1.1.100). Catalysed by 3-oxoacyl-[acyl-carrier protein] reductase: fabG.
11. (3R)-3-Hydroxyoctanoyl-[acyl-carrier protein] <=> trans-Oct-2-enoyl-[acp]. (3R)-3-Hydroxyoctanoyl-[acyl-carrier protein] <=> trans-Oct-2-enoyl-[acp] + H2O (R04537, EC 4.2.1.59). Catalysed by 3-hydroxyacyl-[acyl-carrier protein] dehydratase / trans-2-decenoyl-[acyl-carrier protein] isomerase: fabA; 3-hydroxyacyl-[acyl-carrier-protein] dehydratase: fabZ.
12. trans-Oct-2-enoyl-[acp] <=> Octanoyl-[acp]. Octanoyl-[acp] + NAD+ <=> trans-Oct-2-enoyl-[acp] + NADH + H+ (R04958, EC 1.3.1.9). Catalysed by enoyl-[acyl-carrier protein] reductase I: E4M01_02850. Alternatively: Octanoyl-[acp] + NADP+ <=> trans-Oct-2-enoyl-[acp] + NADPH + H+ (R04959, EC 1.3.1.10). Catalysed by enoyl-[acyl-carrier protein] reductase I: E4M01_02850.
13. Octanoyl-[acp] + Malonyl-[acyl-carrier protein] => 3-Oxodecanoyl-[acp]. Octanoyl-[acp] + Malonyl-[acyl-carrier protein] <=> 3-Oxodecanoyl-[acp] + CO2 + Acyl-carrier protein (R04960, EC 2.3.1.179, 2.3.1.41). Catalysed by 3-oxoacyl-[acyl-carrier-protein] synthase I: fabB; 3-oxoacyl-[acyl-carrier-protein] synthase II: fabF.
14. 3-Oxodecanoyl-[acp] <=> (3R)-3-Hydroxydecanoyl-[acyl-carrier protein]. (3R)-3-Hydroxydecanoyl-[acyl-carrier protein] + NADP+ <=> 3-Oxodecanoyl-[acp] + NADPH (R04534, EC 1.1.1.100). Catalysed by 3-oxoacyl-[acyl-carrier protein] reductase: fabG.
15. (3R)-3-Hydroxydecanoyl-[acyl-carrier protein] <=> trans-Dec-2-enoyl-[acp]. (3R)-3-Hydroxydecanoyl-[acyl-carrier protein] <=> trans-Dec-2-enoyl-[acp] + H2O (R04535, EC 4.2.1.59). Catalysed by 3-hydroxyacyl-[acyl-carrier protein] dehydratase / trans-2-decenoyl-[acyl-carrier protein] isomerase: fabA; 3-hydroxyacyl-[acyl-carrier-protein] dehydratase: fabZ.
16. trans-Dec-2-enoyl-[acp] <=> Decanoyl-[acp]. Decanoyl-[acp] + NAD+ <=> trans-Dec-2-enoyl-[acp] + NADH + H+ (R04961, EC 1.3.1.9). Catalysed by enoyl-[acyl-carrier protein] reductase I: E4M01_02850. Alternatively: Decanoyl-[acp] + NADP+ <=> trans-Dec-2-enoyl-[acp] + NADPH + H+ (R04962, EC 1.3.1.10). Catalysed by enoyl-[acyl-carrier protein] reductase I: E4M01_02850.
17. Decanoyl-[acp] + Malonyl-[acyl-carrier protein] => 3-Oxododecanoyl-[acp]. Decanoyl-[acp] + Malonyl-[acyl-carrier protein] <=> 3-Oxododecanoyl-[acp] + CO2 + Acyl-carrier protein (R04963, EC 2.3.1.179, 2.3.1.41). Catalysed by 3-oxoacyl-[acyl-carrier-protein] synthase I: fabB; 3-oxoacyl-[acyl-carrier-protein] synthase II: fabF.
18. 3-Oxododecanoyl-[acp] <=> (3R)-3-Hydroxydodecanoyl-[acyl-carrier protein]. (3R)-3-Hydroxydodecanoyl-[acyl-carrier protein] + NADP+ <=> 3-Oxododecanoyl-[acp] + NADPH + H+ (R04964, EC 1.1.1.100). Catalysed by 3-oxoacyl-[acyl-carrier protein] reductase: fabG.
19. (3R)-3-Hydroxydodecanoyl-[acyl-carrier protein] <=> trans-Dodec-2-enoyl-[acp]. (3R)-3-Hydroxydodecanoyl-[acyl-carrier protein] <=> trans-Dodec-2-enoyl-[acp] + H2O (R04965, EC 4.2.1.59). Catalysed by 3-hydroxyacyl-[acyl-carrier protein] dehydratase / trans-2-decenoyl-[acyl-carrier protein] isomerase: fabA; 3-hydroxyacyl-[acyl-carrier-protein] dehydratase: fabZ.
20. trans-Dodec-2-enoyl-[acp] <=> Dodecanoyl-[acyl-carrier protein]. Dodecanoyl-[acyl-carrier protein] + NAD+ <=> trans-Dodec-2-enoyl-[acp] + NADH + H+ (R04724, EC 1.3.1.9). Catalysed by enoyl-[acyl-carrier protein] reductase I: E4M01_02850. Alternatively: Dodecanoyl-[acyl-carrier protein] + NADP+ <=> trans-Dodec-2-enoyl-[acp] + NADPH + H+ (R04725, EC 1.3.1.10). Catalysed by enoyl-[acyl-carrier protein] reductase I: E4M01_02850.
21. Dodecanoyl-[acyl-carrier protein] + Malonyl-[acyl-carrier protein] => 3-Oxotetradecanoyl-[acp]. Dodecanoyl-[acyl-carrier protein] + Malonyl-[acyl-carrier protein] <=> 3-Oxotetradecanoyl-[acp] + CO2 + Acyl-carrier protein (R04726, EC 2.3.1.179, 2.3.1.41). Catalysed by 3-oxoacyl-[acyl-carrier-protein] synthase I: fabB; 3-oxoacyl-[acyl-carrier-protein] synthase II: fabF.
22. 3-Oxotetradecanoyl-[acp] <=> (3R)-3-Hydroxytetradecanoyl-[acyl-carrier protein]. (3R)-3-Hydroxytetradecanoyl-[acyl-carrier protein] + NADP+ <=> 3-Oxotetradecanoyl-[acp] + NADPH + H+ (R04566, EC 1.1.1.100). Catalysed by 3-oxoacyl-[acyl-carrier protein] reductase: fabG.
23. (3R)-3-Hydroxytetradecanoyl-[acyl-carrier protein] <=> trans-Tetradec-2-enoyl-[acp]. (3R)-3-Hydroxytetradecanoyl-[acyl-carrier protein] <=> trans-Tetradec-2-enoyl-[acp] + H2O (R04568, EC 4.2.1.59). Catalysed by 3-hydroxyacyl-[acyl-carrier protein] dehydratase / trans-2-decenoyl-[acyl-carrier protein] isomerase: fabA; 3-hydroxyacyl-[acyl-carrier-protein] dehydratase: fabZ.
24. trans-Tetradec-2-enoyl-[acp] <=> Tetradecanoyl-[acp]. Tetradecanoyl-[acp] + NAD+ <=> trans-Tetradec-2-enoyl-[acp] + NADH + H+ (R04966, EC 1.3.1.9). Catalysed by enoyl-[acyl-carrier protein] reductase I: E4M01_02850. Alternatively: Tetradecanoyl-[acp] + NADP+ <=> trans-Tetradec-2-enoyl-[acp] + NADPH + H+ (R04967, EC 1.3.1.10). Catalysed by enoyl-[acyl-carrier protein] reductase I: E4M01_02850.
25. Tetradecanoyl-[acp] + Malonyl-[acyl-carrier protein] => 3-Oxohexadecanoyl-[acp]. Tetradecanoyl-[acp] + Malonyl-[acyl-carrier protein] <=> 3-Oxohexadecanoyl-[acp] + CO2 + Acyl-carrier protein (R04968, EC 2.3.1.179, 2.3.1.41). Catalysed by 3-oxoacyl-[acyl-carrier-protein] synthase I: fabB; 3-oxoacyl-[acyl-carrier-protein] synthase II: fabF.
26. 3-Oxohexadecanoyl-[acp] <=> (3R)-3-Hydroxypalmitoyl-[acyl-carrier protein]. (3R)-3-Hydroxypalmitoyl-[acyl-carrier protein] + NADP+ <=> 3-Oxohexadecanoyl-[acp] + NADPH + H+ (R04543, EC 1.1.1.100). Catalysed by 3-oxoacyl-[acyl-carrier protein] reductase: fabG.
27. (3R)-3-Hydroxypalmitoyl-[acyl-carrier protein] <=> trans-Hexadec-2-enoyl-[acp]. (3R)-3-Hydroxypalmitoyl-[acyl-carrier protein] <=> trans-Hexadec-2-enoyl-[acp] + H2O (R04544, EC 4.2.1.59). Catalysed by 3-hydroxyacyl-[acyl-carrier protein] dehydratase / trans-2-decenoyl-[acyl-carrier protein] isomerase: fabA; 3-hydroxyacyl-[acyl-carrier-protein] dehydratase: fabZ.
28. trans-Hexadec-2-enoyl-[acp] <=> Hexadecanoyl-[acp]. Hexadecanoyl-[acp] + NAD+ <=> trans-Hexadec-2-enoyl-[acp] + NADH + H+ (R04969, EC 1.3.1.9). Catalysed by enoyl-[acyl-carrier protein] reductase I: E4M01_02850. Alternatively: Hexadecanoyl-[acp] + NADP+ <=> trans-Hexadec-2-enoyl-[acp] + NADPH + H+ (R04970, EC 1.3.1.10). Catalysed by enoyl-[acyl-carrier protein] reductase I: E4M01_02850.

Fatty acid biosynthesis, initiation (module M00082, complete in this genome):
1. Acetyl-CoA <=> Malonyl-CoA. ATP + Acetyl-CoA + HCO3- <=> ADP + Orthophosphate + Malonyl-CoA (R00742, EC 6.4.1.2). Catalysed by acetyl-CoA carboxylase, biotin carboxylase subunit: accC (E4M01_09600); acetyl-CoA carboxylase carboxyl transferase subunit alpha: E4M01_10650; acetyl-CoA carboxylase carboxyl transferase subunit beta: E4M01_00175; acetyl-CoA carboxylase biotin carboxyl carrier protein: accB (E4M01_09595).
2. Malonyl-CoA => Malonyl-[acyl-carrier protein]. Malonyl-CoA + Acyl-carrier protein <=> CoA + Malonyl-[acyl-carrier protein] (R01626, EC 2.3.1.39). Catalysed by [acyl-carrier-protein] S-malonyltransferase: fabD (E4M01_12315).
3. From the substrate of step 1: Acetyl-CoA => Acetyl-[acyl-carrier protein]. Reaction R01624.
4. Acetyl-[acyl-carrier protein] + Malonyl-[acyl-carrier protein] => Acetoacetyl-[acp]. Reaction R04355 (fabB, fabF), as in step 1 of module M00083.
- Alternative to steps 3-4: Acetyl-CoA + Malonyl-[acyl-carrier protein] => Acetoacetyl-[acp]. Acetyl-CoA + Malonyl-[acyl-carrier protein] <=> Acetoacetyl-[acp] + CoA + CO2 (R10707, EC 2.3.1.180). Catalysed by 3-oxoacyl-[acyl-carrier-protein] synthase III: E4M01_10310.

Further reactions:
- Acyl-[acyl-carrier protein] + Malonyl-[acyl-carrier protein] => 3-Oxoacyl-[acyl-carrier protein]. Acyl-[acyl-carrier protein] + Malonyl-[acyl-carrier protein] <=> 3-Oxoacyl-[acyl-carrier protein] + CO2 + Acyl-carrier protein (R02768, EC 2.3.1.179, 2.3.1.41). Catalysed by 3-oxoacyl-[acyl-carrier-protein] synthase I: fabB; 3-oxoacyl-[acyl-carrier-protein] synthase II: fabF.
- 3-Oxoacyl-[acyl-carrier protein] <=> (3R)-3-Hydroxyacyl-[acyl-carrier protein]. (3R)-3-Hydroxyacyl-[acyl-carrier protein] + NADP+ <=> 3-Oxoacyl-[acyl-carrier protein] + NADPH + H+ (R02767, EC 1.1.1.100). Catalysed by 3-oxoacyl-[acyl-carrier protein] reductase: fabG.
- (3R)-3-Hydroxyacyl-[acyl-carrier protein] <=> trans-2,3-Dehydroacyl-[acyl-carrier protein]. (3R)-3-Hydroxyacyl-[acyl-carrier protein] <=> trans-2,3-Dehydroacyl-[acyl-carrier protein] + H2O (R10208, EC 4.2.1.59). Catalysed by 3-hydroxyacyl-[acyl-carrier protein] dehydratase / trans-2-decenoyl-[acyl-carrier protein] isomerase: fabA; 3-hydroxyacyl-[acyl-carrier-protein] dehydratase: fabZ.
- trans-2,3-Dehydroacyl-[acyl-carrier protein] <=> Acyl-[acyl-carrier protein]. Acyl-[acyl-carrier protein] + NAD+ <=> trans-2,3-Dehydroacyl-[acyl-carrier protein] + NADH + H+ (R01403, EC 1.3.1.9). Catalysed by enoyl-[acyl-carrier protein] reductase I: E4M01_02850.
- trans-2,3-Dehydroacyl-[acyl-carrier protein] <=> Acyl-[acyl-carrier protein]. Acyl-[acyl-carrier protein] + NADP+ <=> trans-2,3-Dehydroacyl-[acyl-carrier protein] + NADPH + H+ (R01404, EC 1.3.1.10). Catalysed by enoyl-[acyl-carrier protein] reductase I: E4M01_02850.
- Hexadecanoyl-[acp] + Malonyl-[acyl-carrier protein] => 3-Oxostearoyl-[acp]. Hexadecanoyl-[acp] + Malonyl-[acyl-carrier protein] <=> 3-Oxostearoyl-[acp] + Acyl-carrier protein + CO2 (R07762, EC 2.3.1.179, 2.3.1.41). Catalysed by 3-oxoacyl-[acyl-carrier-protein] synthase I: fabB; 3-oxoacyl-[acyl-carrier-protein] synthase II: fabF.
- 3-Oxostearoyl-[acp] <=> (3R)-3-Hydroxyoctadecanoyl-[acyl-carrier protein]. 3-Oxostearoyl-[acp] + NADPH + H+ <=> (3R)-3-Hydroxyoctadecanoyl-[acyl-carrier protein] + NADP+ (R07763, EC 1.1.1.100). Catalysed by 3-oxoacyl-[acyl-carrier protein] reductase: fabG.
- (3R)-3-Hydroxyoctadecanoyl-[acyl-carrier protein] <=> (2E)-Octadecenoyl-[acp]. (3R)-3-Hydroxyoctadecanoyl-[acyl-carrier protein] <=> (2E)-Octadecenoyl-[acp] + H2O (R07764, EC 2.3.1.-, 4.2.1.-). Catalysed by 3-hydroxyacyl-[acyl-carrier-protein] dehydratase: fabZ.
- (2E)-Octadecenoyl-[acp] <=> Octadecanoyl-[acyl-carrier protein]. (2E)-Octadecenoyl-[acp] + NADH + H+ <=> Octadecanoyl-[acyl-carrier protein] + NAD+ (R07765, EC 1.3.1.9). Catalysed by enoyl-[acyl-carrier protein] reductase I: E4M01_02850.
- trans-Dec-2-enoyl-[acp] <=> cis-Dec-3-enoyl-[acp] (R07639, EC 5.3.3.14). Catalysed by 3-hydroxyacyl-[acyl-carrier protein] dehydratase / trans-2-decenoyl-[acyl-carrier protein] isomerase: fabA.

Modules complete in this genome:
- Fatty acid biosynthesis, initiation (M00082)
- Fatty acid biosynthesis, elongation (M00083)
